One subsystem of AGORA2 Vibrio parahaemolyticus 10329, a genome-scale metabolic model of Vibrio parahaemolyticus 10329, version 2.01: 9 reactions and 11 genes.

1. D-Fructose 1-Phosphate D-Glyceraldehyde-3-Phosphate-Lyase, EC 4.1.2.13
   D-Fructose 1-phosphate <-> Dihydroxyacetone phosphate + D-Glyceraldehyde  (cytosol)
   Genes: LG43_RS00235
   Rhea 30854; KEGG R02568; MetaNetX MNXR99460

2. Hexokinase (D-Mannose:ATP), EC 2.7.1.1, 2.7.1.7
   ATP + D-Mannose -> ADP + H+ + D-Mannose 6-phosphate  (cytosol)
   Rhea 11031; KEGG R01326; MetaNetX MNXR95795

3. Mannose-6-Phosphate Isomerase, EC 5.3.1.8
   D-Mannose 6-phosphate <-> D-Fructose 6-phosphate  (cytosol)
   Genes: LG43_RS11475 or LG43_RS18575 or LG43_RS20820 or LG43_RS11485
   KEGG R01819; MetaNetX MNXR101382

4. mannitol-1-phosphate 5-dehydrogenase, EC 1.1.1.17
   D-Mannitol 1-phosphate + NAD+ <-> D-Fructose 6-phosphate + H+ + NADH  (cytosol)
   Genes: LG43_RS12130
   MetaNetX MNXR83262

5. Phosphomannomutase, EC 5.4.2.8
   D-Mannose 1-phosphate <-> D-Mannose 6-phosphate  (cytosol)
   Genes: LG43_RS16725 or LG43_RS11480
   Rhea 11143; KEGG R01818; MetaNetX MNXR101729

6. Mannose-1-Phosphate Guanylyltransferase (GDP), EC 2.7.7.22
   GDP + H+ + D-Mannose 1-phosphate -> GDP-alpha-D-mannose(2-) + phosphate  (cytosol)
   Genes: LG43_RS11475
   Rhea 12908; KEGG R00883; MetaNetX MNXR101376

7. GDP-D-Mannose Dehydratase, EC 4.2.1.47
   GDP-alpha-D-mannose(2-) -> GDP-4-dehydro-6-deoxy-alpha-D-mannose(2-) + H2O  (cytosol)
   Genes: LG43_RS11460
   Rhea 23823; KEGG R00888; MetaNetX MNXR100377

8. GDP-L-Fucose Synthase, EC 1.1.1.271
   GDP-4-dehydro-6-deoxy-alpha-D-mannose(2-) + H+ + NADPH -> GDP-L-fucose(2-) + NADP+  (cytosol)
   Genes: LG43_RS11465
   Rhea 18888; KEGG R05692; MetaNetX MNXR100108

9. Alpha-galactosidase (EC 3.2.1.22)
   H2O + mannotriose (beta-1,4) <-> D-Galactose + Melibiose  (cytosol)
   Genes: LG43_RS06380
   MetaNetX MNXR79744

Subsystem: Fructose and mannose metabolism